Lreu_se (Lactobacillus_reuteri_MM41A_GEM): Retinol metabolism
Organism: Limosilactobacillus reuteri
4 reactions and 5 genes.
The model file names no subsystems; reactions are grouped by the subsystem or pathway that their identifiers have in BiGG, VMH, KEGG or MetaCyc, so a group may be only a fragment of its pathway.

reaction | equation | compartment | EC | gene rule | PMID
rxn01701_c0: Palmitoyl-CoA:retinol O-acyltransferase | Palmitoyl-CoA + Retinol ⇌ CoA + Retinol palmitate | cytosol_0 | 2.3.1.76 | MBLCLPDI_00439 | -
rxn06160_c0: Acyl-CoA:retinol O-acyltransferase | Retinol + Acyl-CoA ⇌ CoA + H+ + Retinyl ester | cytosol_0 | 2.3.1.76 | MBLCLPDI_00439 | -
rxn01530_c0: Retinol:NAD+ oxidoreductase | NAD + Retinol ⇌ NADH + H+ + Retinal | cytosol_0 | 1.1.1.1, 1.1.1.105 | MBLCLPDI_00350 or MBLCLPDI_01693 or MBLCLPDI_01648 or MBLCLPDI_01747 | -
rxn11892_c0: Palmitoyl-CoA:retinol O-acyltransferase | Palmitoyl-CoA + 11-cis-Retinol ⇌ CoA + 11-cis-Retinyl palmitate | cytosol_0 | 2.3.1.76 | MBLCLPDI_00439 | -